Transport in an organism or community that the file does not name (part 86 of 101)
Subsystem of modelKMX_HSA (edkerk/pcSecYeastSpecies), a genome-scale metabolic model of an organism or community that the file does not name. It holds 21474 reactions and 269 genes.
The model file names no subsystems; reactions are grouped by the subsystem or pathway that their identifiers have in BiGG, VMH, KEGG or MetaCyc, so a group may be only a fragment of its pathway.

- H2O [mitochondrion] + ATP [mitochondrion] + palmitate [mitochondrion] → H+ [mitochondrion] + ADP [mitochondrion] + phosphate [mitochondrion] + palmitate [cytoplasm]. active diffusion: palmitate [m]=>[c], encoded by KLMA_40511.
- H2O [mitochondrion] + ATP [mitochondrion] + palmitate [mitochondrion] → H+ [mitochondrion] + ADP [mitochondrion] + phosphate [mitochondrion] + palmitate [cytoplasm]. active diffusion: palmitate [m]=>[c], encoded by KLMA_60198.
- H2O [mitochondrion] + ATP [mitochondrion] + palmitate [mitochondrion] → H+ [mitochondrion] + ADP [mitochondrion] + phosphate [mitochondrion] + palmitate [cytoplasm]. active diffusion: palmitate [m]=>[c], encoded by KLMA_70295.
- H2O [mitochondrion] + ATP [mitochondrion] + palmitate [mitochondrion] → H+ [mitochondrion] + ADP [mitochondrion] + phosphate [mitochondrion] + palmitate [cytoplasm]. active diffusion: palmitate [m]=>[c], encoded by KLMA_20626.
- H2O [mitochondrion] + ATP [mitochondrion] + palmitate [mitochondrion] → H+ [mitochondrion] + ADP [mitochondrion] + phosphate [mitochondrion] + palmitate [cytoplasm]. active diffusion: palmitate [m]=>[c], encoded by KLMA_80337.
- H2O [mitochondrion] + ATP [mitochondrion] + palmitate [mitochondrion] → H+ [mitochondrion] + ADP [mitochondrion] + phosphate [mitochondrion] + palmitate [cytoplasm]. active diffusion: palmitate [m]=>[c], encoded by KLMA_50550.
- H2O [mitochondrion] + ATP [mitochondrion] + palmitate [mitochondrion] → H+ [mitochondrion] + ADP [mitochondrion] + phosphate [mitochondrion] + palmitate [cytoplasm]. active diffusion: palmitate [m]=>[c], encoded by KLMA_20424.
- palmitate [mitochondrion] → palmitate [cytoplasm]. diffusion: palmitate [m]<=>[c], encoded by KLMA_50482.
- palmitate [mitochondrion] → palmitate [cytoplasm]. diffusion: palmitate [m]=>[c], encoded by KLMA_20433.
- ATP [cytoplasm] + H2O [cytoplasm] + succinate [cytoplasm] → H+ [cytoplasm] + ADP [cytoplasm] + phosphate [cytoplasm] + succinate [extracellular]. active diffusion: succinate [c]=>[e], encoded by KLMA_20471.
- ATP [cytoplasm] + H2O [cytoplasm] + succinate [extracellular] → H+ [cytoplasm] + ADP [cytoplasm] + phosphate [cytoplasm] + succinate [cytoplasm]. active diffusion: succinate [e]=>[c], encoded by KLMA_10655.
- ATP [cytoplasm] + H2O [cytoplasm] + succinate [cytoplasm] → H+ [cytoplasm] + ADP [cytoplasm] + phosphate [cytoplasm] + succinate [extracellular]. active diffusion: succinate [c]=>[e], encoded by KLMA_10655.
- ATP [cytoplasm] + H2O [cytoplasm] + succinate [extracellular] → H+ [cytoplasm] + ADP [cytoplasm] + phosphate [cytoplasm] + succinate [cytoplasm]. active diffusion: succinate [e]=>[c], encoded by KLMA_40244.
- ATP [cytoplasm] + H2O [cytoplasm] + succinate [cytoplasm] → H+ [cytoplasm] + ADP [cytoplasm] + phosphate [cytoplasm] + succinate [extracellular]. active diffusion: succinate [c]=>[e], encoded by KLMA_40244.
- ATP [cytoplasm] + H2O [cytoplasm] + succinate [extracellular] → H+ [cytoplasm] + ADP [cytoplasm] + phosphate [cytoplasm] + succinate [cytoplasm]. active diffusion: succinate [e]=>[c], encoded by KLMA_40245.
- ATP [cytoplasm] + H2O [cytoplasm] + succinate [cytoplasm] → H+ [cytoplasm] + ADP [cytoplasm] + phosphate [cytoplasm] + succinate [extracellular]. active diffusion: succinate [c]=>[e], encoded by KLMA_40245.
- ATP [cytoplasm] + H2O [cytoplasm] + succinate [extracellular] → H+ [cytoplasm] + ADP [cytoplasm] + phosphate [cytoplasm] + succinate [cytoplasm]. active diffusion: succinate [e]=>[c], encoded by KLMA_10653.
- ATP [cytoplasm] + H2O [cytoplasm] + succinate [cytoplasm] → H+ [cytoplasm] + ADP [cytoplasm] + phosphate [cytoplasm] + succinate [extracellular]. active diffusion: succinate [c]=>[e], encoded by KLMA_10653.
- (S)-malate [cytoplasm] + succinate [extracellular] → succinate [cytoplasm] + (S)-malate [extracellular]. symport: (S)-malate, succinate [e]<=>[c], encoded by KLMA_30093.
- fumarate [cytoplasm] + (S)-malate [extracellular] → (S)-malate [cytoplasm] + fumarate [extracellular]. symport: (S)-malate, fumarate [e]<=>[c], encoded by KLMA_30093.
- (S)-malate [cytoplasm] + fumarate [extracellular] → fumarate [cytoplasm] + (S)-malate [extracellular]. symport: (S)-malate, fumarate [e]<=>[c], encoded by KLMA_30093.
- fumarate [cytoplasm] + (S)-malate [extracellular] → (S)-malate [cytoplasm] + fumarate [extracellular]. symport: (S)-malate, fumarate [e]<=>[c], encoded by KLMA_20795.
- (S)-malate [cytoplasm] + fumarate [extracellular] → fumarate [cytoplasm] + (S)-malate [extracellular]. symport: (S)-malate, fumarate [e]<=>[c], encoded by KLMA_20795.
- oxaloacetate [cytoplasm] + (S)-malate [extracellular] → (S)-malate [cytoplasm] + oxaloacetate [extracellular]. symport: (S)-malate, oxaloacetate [e]<=>[c], encoded by KLMA_30093.
- (S)-malate [cytoplasm] + oxaloacetate [extracellular] → oxaloacetate [cytoplasm] + (S)-malate [extracellular]. symport: (S)-malate, oxaloacetate [e]<=>[c], encoded by KLMA_30093.
- oxaloacetate [cytoplasm] + (S)-malate [extracellular] → (S)-malate [cytoplasm] + oxaloacetate [extracellular]. symport: (S)-malate, oxaloacetate [e]<=>[c], encoded by KLMA_20795.
- (S)-malate [cytoplasm] + oxaloacetate [extracellular] → oxaloacetate [cytoplasm] + (S)-malate [extracellular]. symport: (S)-malate, oxaloacetate [e]<=>[c], encoded by KLMA_20795.
- succinate [cytoplasm] + (S)-malate [extracellular] → (S)-malate [cytoplasm] + succinate [extracellular]. symport: (S)-malate, succinate [e]<=>[c], encoded by KLMA_30093.
- (S)-malate [cytoplasm] + succinate [extracellular] → succinate [cytoplasm] + (S)-malate [extracellular]. symport: (S)-malate, succinate [e]<=>[c], encoded by KLMA_20795.
- succinate [cytoplasm] + (S)-malate [extracellular] → (S)-malate [cytoplasm] + succinate [extracellular]. symport: (S)-malate, succinate [e]<=>[c], encoded by KLMA_20795.
- (S)-malate [cytoplasm] + 2-oxoglutarate [extracellular] → 2-oxoglutarate [cytoplasm] + (S)-malate [extracellular]. antiport: (S)-malate vs 2-oxoglutarate [e]<=>[c], encoded by KLMA_70354.
- 2-oxoglutarate [cytoplasm] + (S)-malate [extracellular] → (S)-malate [cytoplasm] + 2-oxoglutarate [extracellular]. antiport: (S)-malate vs 2-oxoglutarate [e]<=>[c], encoded by KLMA_70354.
- (S)-malate [cytoplasm] + 2-oxoglutarate [extracellular] → 2-oxoglutarate [cytoplasm] + (S)-malate [extracellular]. antiport: (S)-malate vs 2-oxoglutarate [e]<=>[c], encoded by KLMA_60531.
- 2-oxoglutarate [cytoplasm] + (S)-malate [extracellular] → (S)-malate [cytoplasm] + 2-oxoglutarate [extracellular]. antiport: (S)-malate vs 2-oxoglutarate [e]<=>[c], encoded by KLMA_60531.
- (S)-malate [cytoplasm] + 2-oxoglutarate [extracellular] → 2-oxoglutarate [cytoplasm] + (S)-malate [extracellular]. antiport: (S)-malate vs 2-oxoglutarate [e]<=>[c], encoded by KLMA_30093.
- 2-oxoglutarate [cytoplasm] + (S)-malate [extracellular] → (S)-malate [cytoplasm] + 2-oxoglutarate [extracellular]. antiport: (S)-malate vs 2-oxoglutarate [e]<=>[c], encoded by KLMA_30093.
- (S)-malate [cytoplasm] + 2-oxoglutarate [extracellular] → 2-oxoglutarate [cytoplasm] + (S)-malate [extracellular]. antiport: (S)-malate vs 2-oxoglutarate [e]<=>[c], encoded by KLMA_20795.
- 2-oxoglutarate [cytoplasm] + (S)-malate [extracellular] → (S)-malate [cytoplasm] + 2-oxoglutarate [extracellular]. antiport: (S)-malate vs 2-oxoglutarate [e]<=>[c], encoded by KLMA_20795.
- (S)-malate [cytoplasm] + H+ [extracellular] + citrate [extracellular] → H+ [cytoplasm] + citrate [cytoplasm] + (S)-malate [extracellular]. antiport: (S)-malate vs citrate, H+ [e]<=>[c], encoded by KLMA_80068.
- H+ [cytoplasm] + citrate [cytoplasm] + (S)-malate [extracellular] → (S)-malate [cytoplasm] + H+ [extracellular] + citrate [extracellular]. antiport: (S)-malate vs citrate, H+ [e]<=>[c], encoded by KLMA_80068.
- (S)-malate [cytoplasm] + H+ [extracellular] + citrate [extracellular] → H+ [cytoplasm] + citrate [cytoplasm] + (S)-malate [extracellular]. antiport: (S)-malate vs citrate, H+ [e]<=>[c], encoded by KLMA_70354.
- H+ [cytoplasm] + citrate [cytoplasm] + (S)-malate [extracellular] → (S)-malate [cytoplasm] + H+ [extracellular] + citrate [extracellular]. antiport: (S)-malate vs citrate, H+ [e]<=>[c], encoded by KLMA_70354.
- (S)-malate [cytoplasm] + H+ [extracellular] + citrate [extracellular] → H+ [cytoplasm] + citrate [cytoplasm] + (S)-malate [extracellular]. antiport: (S)-malate vs citrate, H+ [e]<=>[c], encoded by KLMA_60531.
- H+ [cytoplasm] + citrate [cytoplasm] + (S)-malate [extracellular] → (S)-malate [cytoplasm] + H+ [extracellular] + citrate [extracellular]. antiport: (S)-malate vs citrate, H+ [e]<=>[c], encoded by KLMA_60531.
- (S)-malate [cytoplasm] + H+ [extracellular] + citrate [extracellular] → H+ [cytoplasm] + citrate [cytoplasm] + (S)-malate [extracellular]. antiport: (S)-malate vs citrate, H+ [e]<=>[c], encoded by KLMA_80106.
- H+ [cytoplasm] + citrate [cytoplasm] + (S)-malate [extracellular] → (S)-malate [cytoplasm] + H+ [extracellular] + citrate [extracellular]. antiport: (S)-malate vs citrate, H+ [e]<=>[c], encoded by KLMA_80106.
- (S)-malate [cytoplasm] + H+ [extracellular] + citrate [extracellular] → H+ [cytoplasm] + citrate [cytoplasm] + (S)-malate [extracellular]. antiport: (S)-malate vs citrate, H+ [e]<=>[c], encoded by KLMA_60041.
- H+ [cytoplasm] + citrate [cytoplasm] + (S)-malate [extracellular] → (S)-malate [cytoplasm] + H+ [extracellular] + citrate [extracellular]. antiport: (S)-malate vs citrate, H+ [e]<=>[c], encoded by KLMA_60041.
- (S)-malate [cytoplasm] + H+ [extracellular] + citrate [extracellular] → H+ [cytoplasm] + citrate [cytoplasm] + (S)-malate [extracellular]. antiport: (S)-malate vs citrate, H+ [e]<=>[c], encoded by KLMA_30093.
- H+ [cytoplasm] + citrate [cytoplasm] + (S)-malate [extracellular] → (S)-malate [cytoplasm] + H+ [extracellular] + citrate [extracellular]. antiport: (S)-malate vs citrate, H+ [e]<=>[c], encoded by KLMA_30093.
- (S)-malate [cytoplasm] + H+ [extracellular] + citrate [extracellular] → H+ [cytoplasm] + citrate [cytoplasm] + (S)-malate [extracellular]. antiport: (S)-malate vs citrate, H+ [e]<=>[c], encoded by KLMA_20795.
- H+ [cytoplasm] + citrate [cytoplasm] + (S)-malate [extracellular] → (S)-malate [cytoplasm] + H+ [extracellular] + citrate [extracellular]. antiport: (S)-malate vs citrate, H+ [e]<=>[c], encoded by KLMA_20795.
- (S)-malate [cytoplasm] + H+ [extracellular] + citrate [extracellular] → H+ [cytoplasm] + citrate [cytoplasm] + (S)-malate [extracellular]. antiport: (S)-malate vs citrate, H+ [e]<=>[c], encoded by KLMA_20485.
- H+ [cytoplasm] + citrate [cytoplasm] + (S)-malate [extracellular] → (S)-malate [cytoplasm] + H+ [extracellular] + citrate [extracellular]. antiport: (S)-malate vs citrate, H+ [e]<=>[c], encoded by KLMA_20485.
- (S)-malate [cytoplasm] + H+ [extracellular] + citrate [extracellular] → H+ [cytoplasm] + citrate [cytoplasm] + (S)-malate [extracellular]. antiport: (S)-malate vs citrate, H+ [e]<=>[c], encoded by KLMA_20592.
- H+ [cytoplasm] + citrate [cytoplasm] + (S)-malate [extracellular] → (S)-malate [cytoplasm] + H+ [extracellular] + citrate [extracellular]. antiport: (S)-malate vs citrate, H+ [e]<=>[c], encoded by KLMA_20592.
- (S)-malate [cytoplasm] + H+ [extracellular] + citrate [extracellular] → H+ [cytoplasm] + citrate [cytoplasm] + (S)-malate [extracellular]. antiport: (S)-malate vs citrate, H+ [e]<=>[c], encoded by KLMA_50433.
- H+ [cytoplasm] + citrate [cytoplasm] + (S)-malate [extracellular] → (S)-malate [cytoplasm] + H+ [extracellular] + citrate [extracellular]. antiport: (S)-malate vs citrate, H+ [e]<=>[c], encoded by KLMA_50433.
- (S)-malate [cytoplasm] + H+ [extracellular] → H+ [cytoplasm] + (S)-malate [extracellular]. antiport: (S)-malate vs H+ [e]<=>[c], encoded by KLMA_70354.
- H+ [cytoplasm] + (S)-malate [extracellular] → (S)-malate [cytoplasm] + H+ [extracellular]. antiport: (S)-malate vs H+ [e]<=>[c], encoded by KLMA_70354.
- (S)-malate [cytoplasm] + H+ [extracellular] → H+ [cytoplasm] + (S)-malate [extracellular]. antiport: (S)-malate vs H+ [e]<=>[c], encoded by KLMA_60531.
- H+ [cytoplasm] + (S)-malate [extracellular] → (S)-malate [cytoplasm] + H+ [extracellular]. antiport: (S)-malate vs H+ [e]<=>[c], encoded by KLMA_60531.
- (S)-malate [cytoplasm] + H+ [extracellular] → H+ [cytoplasm] + (S)-malate [extracellular]. antiport: (S)-malate vs H+ [e]<=>[c], encoded by KLMA_60041.
- H+ [cytoplasm] + (S)-malate [extracellular] → (S)-malate [cytoplasm] + H+ [extracellular]. antiport: (S)-malate vs H+ [e]<=>[c], encoded by KLMA_60041.
- (S)-malate [cytoplasm] + H+ [extracellular] → H+ [cytoplasm] + (S)-malate [extracellular]. antiport: (S)-malate vs H+ [e]<=>[c], encoded by KLMA_30093.
- H+ [cytoplasm] + (S)-malate [extracellular] → (S)-malate [cytoplasm] + H+ [extracellular]. antiport: (S)-malate vs H+ [e]<=>[c], encoded by KLMA_30093.
- (S)-malate [cytoplasm] + H+ [extracellular] → H+ [cytoplasm] + (S)-malate [extracellular]. antiport: (S)-malate vs H+ [e]<=>[c], encoded by KLMA_20795.
- H+ [cytoplasm] + (S)-malate [extracellular] → (S)-malate [cytoplasm] + H+ [extracellular]. antiport: (S)-malate vs H+ [e]<=>[c], encoded by KLMA_20795.
- (S)-malate [cytoplasm] + H+ [extracellular] → H+ [cytoplasm] + (S)-malate [extracellular]. antiport: (S)-malate vs H+ [e]<=>[c], encoded by KLMA_20485.
- H+ [cytoplasm] + (S)-malate [extracellular] → (S)-malate [cytoplasm] + H+ [extracellular]. antiport: (S)-malate vs H+ [e]<=>[c], encoded by KLMA_20485.
- (S)-malate [cytoplasm] + H+ [extracellular] → H+ [cytoplasm] + (S)-malate [extracellular]. antiport: (S)-malate vs H+ [e]<=>[c], encoded by KLMA_50433.
- H+ [cytoplasm] + (S)-malate [extracellular] → (S)-malate [cytoplasm] + H+ [extracellular]. antiport: (S)-malate vs H+ [e]<=>[c], encoded by KLMA_50433.
- (S)-malate [cytoplasm] + H+ [extracellular] → H+ [cytoplasm] + (S)-malate [extracellular]. antiport: (S)-malate vs H+ [e]<=>[c], encoded by KLMA_80068.
- H+ [cytoplasm] + (S)-malate [extracellular] → (S)-malate [cytoplasm] + H+ [extracellular]. antiport: (S)-malate vs H+ [e]<=>[c], encoded by KLMA_80068.
- (S)-malate [cytoplasm] + H+ [extracellular] + isocitrate [extracellular] → H+ [cytoplasm] + isocitrate [cytoplasm] + (S)-malate [extracellular]. antiport: (S)-malate vs isocitrate,H+ [e]<=>[c], encoded by KLMA_80068.
- H+ [cytoplasm] + isocitrate [cytoplasm] + (S)-malate [extracellular] → (S)-malate [cytoplasm] + H+ [extracellular] + isocitrate [extracellular]. antiport: (S)-malate vs isocitrate,H+ [e]<=>[c], encoded by KLMA_80068.
- (S)-malate [cytoplasm] + H+ [extracellular] + isocitrate [extracellular] → H+ [cytoplasm] + isocitrate [cytoplasm] + (S)-malate [extracellular]. antiport: (S)-malate vs isocitrate,H+ [e]<=>[c], encoded by KLMA_70354.
- H+ [cytoplasm] + isocitrate [cytoplasm] + (S)-malate [extracellular] → (S)-malate [cytoplasm] + H+ [extracellular] + isocitrate [extracellular]. antiport: (S)-malate vs isocitrate,H+ [e]<=>[c], encoded by KLMA_70354.
- (S)-malate [cytoplasm] + H+ [extracellular] + isocitrate [extracellular] → H+ [cytoplasm] + isocitrate [cytoplasm] + (S)-malate [extracellular]. antiport: (S)-malate vs isocitrate,H+ [e]<=>[c], encoded by KLMA_60531.
- H+ [cytoplasm] + isocitrate [cytoplasm] + (S)-malate [extracellular] → (S)-malate [cytoplasm] + H+ [extracellular] + isocitrate [extracellular]. antiport: (S)-malate vs isocitrate,H+ [e]<=>[c], encoded by KLMA_60531.
- (S)-malate [cytoplasm] + H+ [extracellular] + isocitrate [extracellular] → H+ [cytoplasm] + isocitrate [cytoplasm] + (S)-malate [extracellular]. antiport: (S)-malate vs isocitrate,H+ [e]<=>[c], encoded by KLMA_80106.
- H+ [cytoplasm] + isocitrate [cytoplasm] + (S)-malate [extracellular] → (S)-malate [cytoplasm] + H+ [extracellular] + isocitrate [extracellular]. antiport: (S)-malate vs isocitrate,H+ [e]<=>[c], encoded by KLMA_80106.
- (S)-malate [cytoplasm] + H+ [extracellular] + isocitrate [extracellular] → H+ [cytoplasm] + isocitrate [cytoplasm] + (S)-malate [extracellular]. antiport: (S)-malate vs isocitrate,H+ [e]<=>[c], encoded by KLMA_60041.
- H+ [cytoplasm] + isocitrate [cytoplasm] + (S)-malate [extracellular] → (S)-malate [cytoplasm] + H+ [extracellular] + isocitrate [extracellular]. antiport: (S)-malate vs isocitrate,H+ [e]<=>[c], encoded by KLMA_60041.
- (S)-malate [cytoplasm] + H+ [extracellular] + isocitrate [extracellular] → H+ [cytoplasm] + isocitrate [cytoplasm] + (S)-malate [extracellular]. antiport: (S)-malate vs isocitrate,H+ [e]<=>[c], encoded by KLMA_30093.
- H+ [cytoplasm] + isocitrate [cytoplasm] + (S)-malate [extracellular] → (S)-malate [cytoplasm] + H+ [extracellular] + isocitrate [extracellular]. antiport: (S)-malate vs isocitrate,H+ [e]<=>[c], encoded by KLMA_30093.
- (S)-malate [cytoplasm] + H+ [extracellular] + isocitrate [extracellular] → H+ [cytoplasm] + isocitrate [cytoplasm] + (S)-malate [extracellular]. antiport: (S)-malate vs isocitrate,H+ [e]<=>[c], encoded by KLMA_20795.
- H+ [cytoplasm] + isocitrate [cytoplasm] + (S)-malate [extracellular] → (S)-malate [cytoplasm] + H+ [extracellular] + isocitrate [extracellular]. antiport: (S)-malate vs isocitrate,H+ [e]<=>[c], encoded by KLMA_20795.
- (S)-malate [cytoplasm] + H+ [extracellular] + isocitrate [extracellular] → H+ [cytoplasm] + isocitrate [cytoplasm] + (S)-malate [extracellular]. antiport: (S)-malate vs isocitrate,H+ [e]<=>[c], encoded by KLMA_20485.
- H+ [cytoplasm] + isocitrate [cytoplasm] + (S)-malate [extracellular] → (S)-malate [cytoplasm] + H+ [extracellular] + isocitrate [extracellular]. antiport: (S)-malate vs isocitrate,H+ [e]<=>[c], encoded by KLMA_20485.
- (S)-malate [cytoplasm] + H+ [extracellular] + isocitrate [extracellular] → H+ [cytoplasm] + isocitrate [cytoplasm] + (S)-malate [extracellular]. antiport: (S)-malate vs isocitrate,H+ [e]<=>[c], encoded by KLMA_20592.
- H+ [cytoplasm] + isocitrate [cytoplasm] + (S)-malate [extracellular] → (S)-malate [cytoplasm] + H+ [extracellular] + isocitrate [extracellular]. antiport: (S)-malate vs isocitrate,H+ [e]<=>[c], encoded by KLMA_20592.
- (S)-malate [cytoplasm] + H+ [extracellular] + isocitrate [extracellular] → H+ [cytoplasm] + isocitrate [cytoplasm] + (S)-malate [extracellular]. antiport: (S)-malate vs isocitrate,H+ [e]<=>[c], encoded by KLMA_50433.
- H+ [cytoplasm] + isocitrate [cytoplasm] + (S)-malate [extracellular] → (S)-malate [cytoplasm] + H+ [extracellular] + isocitrate [extracellular]. antiport: (S)-malate vs isocitrate,H+ [e]<=>[c], encoded by KLMA_50433.
- (S)-malate [cytoplasm] + phosphate [extracellular] → phosphate [cytoplasm] + (S)-malate [extracellular]. antiport: (S)-malate vs phosphate [c]<=>[e], encoded by KLMA_60531.
- phosphate [cytoplasm] + (S)-malate [extracellular] → (S)-malate [cytoplasm] + phosphate [extracellular]. antiport: (S)-malate vs phosphate [c]<=>[e], encoded by KLMA_60531.
- (S)-malate [cytoplasm] + phosphate [extracellular] → phosphate [cytoplasm] + (S)-malate [extracellular]. antiport: (S)-malate vs phosphate [c]<=>[e], encoded by KLMA_30093.
- phosphate [cytoplasm] + (S)-malate [extracellular] → (S)-malate [cytoplasm] + phosphate [extracellular]. antiport: (S)-malate vs phosphate [c]<=>[e], encoded by KLMA_30093.
- (S)-malate [cytoplasm] + phosphate [extracellular] → phosphate [cytoplasm] + (S)-malate [extracellular]. antiport: (S)-malate vs phosphate [c]<=>[e], encoded by KLMA_20795.
- phosphate [cytoplasm] + (S)-malate [extracellular] → (S)-malate [cytoplasm] + phosphate [extracellular]. antiport: (S)-malate vs phosphate [c]<=>[e], encoded by KLMA_20795.
- (S)-malate [cytoplasm] + phosphate [extracellular] → phosphate [cytoplasm] + (S)-malate [extracellular]. antiport: (S)-malate vs phosphate [c]<=>[e], encoded by KLMA_20485.
- phosphate [cytoplasm] + (S)-malate [extracellular] → (S)-malate [cytoplasm] + phosphate [extracellular]. antiport: (S)-malate vs phosphate [c]<=>[e], encoded by KLMA_20485.
- (S)-malate [cytoplasm] + phosphate [extracellular] → phosphate [cytoplasm] + (S)-malate [extracellular]. antiport: (S)-malate vs phosphate [c]<=>[e], encoded by KLMA_50433.
- phosphate [cytoplasm] + (S)-malate [extracellular] → (S)-malate [cytoplasm] + phosphate [extracellular]. antiport: (S)-malate vs phosphate [c]<=>[e], encoded by KLMA_50433.
- (S)-malate [cytoplasm] + phosphate [mitochondrion] → phosphate [cytoplasm] + (S)-malate [mitochondrion]. antiport: (S)-malate vs phosphate [m]<=>[c], encoded by KLMA_60531.
- phosphate [cytoplasm] + (S)-malate [mitochondrion] → (S)-malate [cytoplasm] + phosphate [mitochondrion]. antiport: (S)-malate vs phosphate [m]<=>[c], encoded by KLMA_60531.
- (S)-malate [cytoplasm] + phosphate [mitochondrion] → phosphate [cytoplasm] + (S)-malate [mitochondrion]. antiport: (S)-malate vs phosphate [m]<=>[c], encoded by KLMA_30093.
- phosphate [cytoplasm] + (S)-malate [mitochondrion] → (S)-malate [cytoplasm] + phosphate [mitochondrion]. antiport: (S)-malate vs phosphate [m]<=>[c], encoded by KLMA_30093.
- (S)-malate [cytoplasm] + phosphate [mitochondrion] → phosphate [cytoplasm] + (S)-malate [mitochondrion]. antiport: (S)-malate vs phosphate [m]<=>[c], encoded by KLMA_20795.
- phosphate [cytoplasm] + (S)-malate [mitochondrion] → (S)-malate [cytoplasm] + phosphate [mitochondrion]. antiport: (S)-malate vs phosphate [m]<=>[c], encoded by KLMA_20795.
- (S)-malate [cytoplasm] + phosphate [mitochondrion] → phosphate [cytoplasm] + (S)-malate [mitochondrion]. antiport: (S)-malate vs phosphate [m]<=>[c], encoded by KLMA_20485.
- phosphate [cytoplasm] + (S)-malate [mitochondrion] → (S)-malate [cytoplasm] + phosphate [mitochondrion]. antiport: (S)-malate vs phosphate [m]<=>[c], encoded by KLMA_20485.
- (S)-malate [cytoplasm] + phosphate [mitochondrion] → phosphate [cytoplasm] + (S)-malate [mitochondrion]. antiport: (S)-malate vs phosphate [m]<=>[c], encoded by KLMA_50433.
- phosphate [cytoplasm] + (S)-malate [mitochondrion] → (S)-malate [cytoplasm] + phosphate [mitochondrion]. antiport: (S)-malate vs phosphate [m]<=>[c], encoded by KLMA_50433.
- (S)-malate [cytoplasm] → (S)-malate [extracellular]. diffusion: (S)-malate [c]<=>[e], encoded by KLMA_20691.
- (S)-malate [extracellular] → (S)-malate [cytoplasm]. diffusion: (S)-malate [c]<=>[e], encoded by KLMA_20691.
- (S)-malate [cytoplasm] → (S)-malate [extracellular]. diffusion: (S)-malate [c]<=>[e], encoded by KLMA_60040.
- (S)-malate [extracellular] → (S)-malate [cytoplasm]. diffusion: (S)-malate [c]<=>[e], encoded by KLMA_60040.
- (S)-malate [cytoplasm] → (S)-malate [extracellular]. diffusion: (S)-malate [c]<=>[e], encoded by KLMA_20459.
- (S)-malate [extracellular] → (S)-malate [cytoplasm]. diffusion: (S)-malate [c]<=>[e], encoded by KLMA_20459.
- (S)-malate [cytoplasm] → (S)-malate [extracellular]. diffusion: (S)-malate [c]<=>[e], encoded by KLMA_80367.
- (S)-malate [extracellular] → (S)-malate [cytoplasm]. diffusion: (S)-malate [c]<=>[e], encoded by KLMA_80367.
- (S)-malate [cytoplasm] → (S)-malate [extracellular]. diffusion: (S)-malate [c]<=>[e], encoded by KLMA_50592.
- (S)-malate [extracellular] → (S)-malate [cytoplasm]. diffusion: (S)-malate [c]<=>[e], encoded by KLMA_50592.
- (S)-malate [cytoplasm] → (S)-malate [extracellular]. diffusion: (S)-malate [c]<=>[e], encoded by KLMA_10712.
- (S)-malate [extracellular] → (S)-malate [cytoplasm]. diffusion: (S)-malate [c]<=>[e], encoded by KLMA_10712.
- (S)-malate [cytoplasm] → (S)-malate [extracellular]. diffusion: (S)-malate [c]<=>[e], encoded by KLMA_50274.
- (S)-malate [extracellular] → (S)-malate [cytoplasm]. diffusion: (S)-malate [c]<=>[e], encoded by KLMA_50274.
- H+ [cytoplasm] + isocitrate [extracellular] → isocitrate [cytoplasm] + H+ [extracellular]. antiport: H+ vs isocitrate [c]<=>[e], encoded by KLMA_30093.
- isocitrate [cytoplasm] + H+ [extracellular] → H+ [cytoplasm] + isocitrate [extracellular]. antiport: H+ vs isocitrate [c]<=>[e], encoded by KLMA_30093.
- H+ [cytoplasm] + isocitrate [extracellular] → isocitrate [cytoplasm] + H+ [extracellular]. antiport: H+ vs isocitrate [c]<=>[e], encoded by KLMA_20795.
- isocitrate [cytoplasm] + H+ [extracellular] → H+ [cytoplasm] + isocitrate [extracellular]. antiport: H+ vs isocitrate [c]<=>[e], encoded by KLMA_20795.
- H+ [cytoplasm] + isocitrate [extracellular] → isocitrate [cytoplasm] + H+ [extracellular]. antiport: H+ vs isocitrate [c]<=>[e], encoded by KLMA_80068.
- isocitrate [cytoplasm] + H+ [extracellular] → H+ [cytoplasm] + isocitrate [extracellular]. antiport: H+ vs isocitrate [c]<=>[e], encoded by KLMA_80068.
- phosphoenolpyruvate [cytoplasm] + H+ [extracellular] + isocitrate [extracellular] → H+ [cytoplasm] + isocitrate [cytoplasm] + phosphoenolpyruvate [extracellular]. antiport: H+, isocitrate vs phosphoenolpyruvate [e]<=>[c], encoded by KLMA_80068.
- H+ [cytoplasm] + isocitrate [cytoplasm] + phosphoenolpyruvate [extracellular] → phosphoenolpyruvate [cytoplasm] + H+ [extracellular] + isocitrate [extracellular]. antiport: H+, isocitrate vs phosphoenolpyruvate [e]<=>[c], encoded by KLMA_80068.
- phosphoenolpyruvate [cytoplasm] + H+ [extracellular] + citrate [extracellular] → H+ [cytoplasm] + citrate [cytoplasm] + phosphoenolpyruvate [extracellular]. antiport: citrate, H+ vs phosphoenolpyruvate [e]<=>[c], encoded by KLMA_80068.
- citrate [cytoplasm] + H+ [extracellular] → H+ [cytoplasm] + citrate [extracellular]. antiport: citrate vs H+ [e]<=>[c], encoded by KLMA_70354.
- H+ [extracellular] + citrate [extracellular] → H+ [cytoplasm] + citrate [cytoplasm]. symport: citrate, H+ [e]=>[c], encoded by KLMA_40419.
- citrate [cytoplasm] + H+ [extracellular] → H+ [cytoplasm] + citrate [extracellular]. antiport: citrate vs H+ [e]<=>[c], encoded by KLMA_60531.
- H+ [cytoplasm] + citrate [extracellular] → citrate [cytoplasm] + H+ [extracellular]. antiport: citrate vs H+ [e]<=>[c], encoded by KLMA_70354.
- citrate [cytoplasm] + H+ [extracellular] → H+ [cytoplasm] + citrate [extracellular]. antiport: citrate vs H+ [e]<=>[c], encoded by KLMA_60041.
- H+ [cytoplasm] + citrate [extracellular] → citrate [cytoplasm] + H+ [extracellular]. antiport: citrate vs H+ [e]<=>[c], encoded by KLMA_60531.
- citrate [cytoplasm] + H+ [extracellular] → H+ [cytoplasm] + citrate [extracellular]. antiport: citrate vs H+ [e]<=>[c], encoded by KLMA_30093.
- H+ [cytoplasm] + citrate [extracellular] → citrate [cytoplasm] + H+ [extracellular]. antiport: citrate vs H+ [e]<=>[c], encoded by KLMA_60041.
- citrate [cytoplasm] + H+ [extracellular] → H+ [cytoplasm] + citrate [extracellular]. antiport: citrate vs H+ [e]<=>[c], encoded by KLMA_20795.
- H+ [cytoplasm] + citrate [extracellular] → citrate [cytoplasm] + H+ [extracellular]. antiport: citrate vs H+ [e]<=>[c], encoded by KLMA_30093.
- citrate [cytoplasm] + H+ [extracellular] → H+ [cytoplasm] + citrate [extracellular]. antiport: citrate vs H+ [e]<=>[c], encoded by KLMA_20485.
- H+ [cytoplasm] + citrate [extracellular] → citrate [cytoplasm] + H+ [extracellular]. antiport: citrate vs H+ [e]<=>[c], encoded by KLMA_20795.
- citrate [cytoplasm] + H+ [extracellular] → H+ [cytoplasm] + citrate [extracellular]. antiport: citrate vs H+ [e]<=>[c], encoded by KLMA_50433.
- H+ [cytoplasm] + citrate [extracellular] → citrate [cytoplasm] + H+ [extracellular]. antiport: citrate vs H+ [e]<=>[c], encoded by KLMA_20485.
- citrate [cytoplasm] + H+ [extracellular] → H+ [cytoplasm] + citrate [extracellular]. antiport: citrate vs H+ [e]<=>[c], encoded by KLMA_80068.
- H+ [cytoplasm] + citrate [extracellular] → citrate [cytoplasm] + H+ [extracellular]. antiport: citrate vs H+ [e]<=>[c], encoded by KLMA_50433.
- H+ [cytoplasm] + citrate [cytoplasm] + phosphoenolpyruvate [extracellular] → phosphoenolpyruvate [cytoplasm] + H+ [extracellular] + citrate [extracellular]. antiport: citrate, H+ vs phosphoenolpyruvate [e]<=>[c], encoded by KLMA_80068.
- H+ [cytoplasm] + citrate [extracellular] → citrate [cytoplasm] + H+ [extracellular]. antiport: citrate vs H+ [e]<=>[c], encoded by KLMA_80068.
- H+ [cytoplasm] + citrate [cytoplasm] + phosphoenolpyruvate [extracellular] → phosphoenolpyruvate [cytoplasm] + H+ [extracellular] + citrate [extracellular]. antiport: citrate, H+ vs phosphoenolpyruvate [e]<=>[c], encoded by KLMA_70354.
- phosphoenolpyruvate [cytoplasm] + H+ [extracellular] + citrate [extracellular] → H+ [cytoplasm] + citrate [cytoplasm] + phosphoenolpyruvate [extracellular]. antiport: citrate, H+ vs phosphoenolpyruvate [e]<=>[c], encoded by KLMA_70354.
- H+ [cytoplasm] + citrate [cytoplasm] + phosphoenolpyruvate [extracellular] → phosphoenolpyruvate [cytoplasm] + H+ [extracellular] + citrate [extracellular]. antiport: citrate, H+ vs phosphoenolpyruvate [e]<=>[c], encoded by KLMA_60531.
- phosphoenolpyruvate [cytoplasm] + H+ [extracellular] + citrate [extracellular] → H+ [cytoplasm] + citrate [cytoplasm] + phosphoenolpyruvate [extracellular]. antiport: citrate, H+ vs phosphoenolpyruvate [e]<=>[c], encoded by KLMA_60531.
- H+ [cytoplasm] + citrate [cytoplasm] + phosphoenolpyruvate [extracellular] → phosphoenolpyruvate [cytoplasm] + H+ [extracellular] + citrate [extracellular]. antiport: citrate, H+ vs phosphoenolpyruvate [e]<=>[c], encoded by KLMA_80106.
- phosphoenolpyruvate [cytoplasm] + H+ [extracellular] + citrate [extracellular] → H+ [cytoplasm] + citrate [cytoplasm] + phosphoenolpyruvate [extracellular]. antiport: citrate, H+ vs phosphoenolpyruvate [e]<=>[c], encoded by KLMA_80106.
- H+ [cytoplasm] + citrate [cytoplasm] + phosphoenolpyruvate [extracellular] → phosphoenolpyruvate [cytoplasm] + H+ [extracellular] + citrate [extracellular]. antiport: citrate, H+ vs phosphoenolpyruvate [e]<=>[c], encoded by KLMA_60041.
- phosphoenolpyruvate [cytoplasm] + H+ [extracellular] + citrate [extracellular] → H+ [cytoplasm] + citrate [cytoplasm] + phosphoenolpyruvate [extracellular]. antiport: citrate, H+ vs phosphoenolpyruvate [e]<=>[c], encoded by KLMA_60041.
- H+ [cytoplasm] + citrate [cytoplasm] + phosphoenolpyruvate [extracellular] → phosphoenolpyruvate [cytoplasm] + H+ [extracellular] + citrate [extracellular]. antiport: citrate, H+ vs phosphoenolpyruvate [e]<=>[c], encoded by KLMA_30093.
- phosphoenolpyruvate [cytoplasm] + H+ [extracellular] + citrate [extracellular] → H+ [cytoplasm] + citrate [cytoplasm] + phosphoenolpyruvate [extracellular]. antiport: citrate, H+ vs phosphoenolpyruvate [e]<=>[c], encoded by KLMA_30093.
- H+ [cytoplasm] + citrate [cytoplasm] + phosphoenolpyruvate [extracellular] → phosphoenolpyruvate [cytoplasm] + H+ [extracellular] + citrate [extracellular]. antiport: citrate, H+ vs phosphoenolpyruvate [e]<=>[c], encoded by KLMA_20795.
- phosphoenolpyruvate [cytoplasm] + H+ [extracellular] + citrate [extracellular] → H+ [cytoplasm] + citrate [cytoplasm] + phosphoenolpyruvate [extracellular]. antiport: citrate, H+ vs phosphoenolpyruvate [e]<=>[c], encoded by KLMA_20795.
- H+ [cytoplasm] + citrate [cytoplasm] + phosphoenolpyruvate [extracellular] → phosphoenolpyruvate [cytoplasm] + H+ [extracellular] + citrate [extracellular]. antiport: citrate, H+ vs phosphoenolpyruvate [e]<=>[c], encoded by KLMA_20485.
- phosphoenolpyruvate [cytoplasm] + H+ [extracellular] + citrate [extracellular] → H+ [cytoplasm] + citrate [cytoplasm] + phosphoenolpyruvate [extracellular]. antiport: citrate, H+ vs phosphoenolpyruvate [e]<=>[c], encoded by KLMA_20485.
- H+ [cytoplasm] + citrate [cytoplasm] + phosphoenolpyruvate [extracellular] → phosphoenolpyruvate [cytoplasm] + H+ [extracellular] + citrate [extracellular]. antiport: citrate, H+ vs phosphoenolpyruvate [e]<=>[c], encoded by KLMA_20592.
- phosphoenolpyruvate [cytoplasm] + H+ [extracellular] + citrate [extracellular] → H+ [cytoplasm] + citrate [cytoplasm] + phosphoenolpyruvate [extracellular]. antiport: citrate, H+ vs phosphoenolpyruvate [e]<=>[c], encoded by KLMA_20592.
- H+ [cytoplasm] + citrate [cytoplasm] + phosphoenolpyruvate [extracellular] → phosphoenolpyruvate [cytoplasm] + H+ [extracellular] + citrate [extracellular]. antiport: citrate, H+ vs phosphoenolpyruvate [e]<=>[c], encoded by KLMA_50433.
- phosphoenolpyruvate [cytoplasm] + H+ [extracellular] + citrate [extracellular] → H+ [cytoplasm] + citrate [cytoplasm] + phosphoenolpyruvate [extracellular]. antiport: citrate, H+ vs phosphoenolpyruvate [e]<=>[c], encoded by KLMA_50433.
- H+ [cytoplasm] + citrate [cytoplasm] + succinate [extracellular] → succinate [cytoplasm] + H+ [extracellular] + citrate [extracellular]. antiport: citrate, H+ vs succinate [e]<=>[c], encoded by KLMA_80068.
- succinate [cytoplasm] + H+ [extracellular] + citrate [extracellular] → H+ [cytoplasm] + citrate [cytoplasm] + succinate [extracellular]. antiport: citrate, H+ vs succinate [e]<=>[c], encoded by KLMA_80068.
- H+ [cytoplasm] + citrate [cytoplasm] + succinate [extracellular] → succinate [cytoplasm] + H+ [extracellular] + citrate [extracellular]. antiport: citrate, H+ vs succinate [e]<=>[c], encoded by KLMA_70354.
- succinate [cytoplasm] + H+ [extracellular] + citrate [extracellular] → H+ [cytoplasm] + citrate [cytoplasm] + succinate [extracellular]. antiport: citrate, H+ vs succinate [e]<=>[c], encoded by KLMA_70354.
- H+ [cytoplasm] + citrate [cytoplasm] + succinate [extracellular] → succinate [cytoplasm] + H+ [extracellular] + citrate [extracellular]. antiport: citrate, H+ vs succinate [e]<=>[c], encoded by KLMA_60531.
- succinate [cytoplasm] + H+ [extracellular] + citrate [extracellular] → H+ [cytoplasm] + citrate [cytoplasm] + succinate [extracellular]. antiport: citrate, H+ vs succinate [e]<=>[c], encoded by KLMA_60531.
- H+ [cytoplasm] + citrate [cytoplasm] + succinate [extracellular] → succinate [cytoplasm] + H+ [extracellular] + citrate [extracellular]. antiport: citrate, H+ vs succinate [e]<=>[c], encoded by KLMA_80106.
- succinate [cytoplasm] + H+ [extracellular] + citrate [extracellular] → H+ [cytoplasm] + citrate [cytoplasm] + succinate [extracellular]. antiport: citrate, H+ vs succinate [e]<=>[c], encoded by KLMA_80106.
- H+ [cytoplasm] + citrate [cytoplasm] + succinate [extracellular] → succinate [cytoplasm] + H+ [extracellular] + citrate [extracellular]. antiport: citrate, H+ vs succinate [e]<=>[c], encoded by KLMA_60041.
- succinate [cytoplasm] + H+ [extracellular] + citrate [extracellular] → H+ [cytoplasm] + citrate [cytoplasm] + succinate [extracellular]. antiport: citrate, H+ vs succinate [e]<=>[c], encoded by KLMA_60041.
- H+ [cytoplasm] + citrate [cytoplasm] + succinate [extracellular] → succinate [cytoplasm] + H+ [extracellular] + citrate [extracellular]. antiport: citrate, H+ vs succinate [e]<=>[c], encoded by KLMA_30093.
- succinate [cytoplasm] + H+ [extracellular] + citrate [extracellular] → H+ [cytoplasm] + citrate [cytoplasm] + succinate [extracellular]. antiport: citrate, H+ vs succinate [e]<=>[c], encoded by KLMA_30093.
- H+ [cytoplasm] + citrate [cytoplasm] + succinate [extracellular] → succinate [cytoplasm] + H+ [extracellular] + citrate [extracellular]. antiport: citrate, H+ vs succinate [e]<=>[c], encoded by KLMA_20795.
- succinate [cytoplasm] + H+ [extracellular] + citrate [extracellular] → H+ [cytoplasm] + citrate [cytoplasm] + succinate [extracellular]. antiport: citrate, H+ vs succinate [e]<=>[c], encoded by KLMA_20795.
- H+ [cytoplasm] + citrate [cytoplasm] + succinate [extracellular] → succinate [cytoplasm] + H+ [extracellular] + citrate [extracellular]. antiport: citrate, H+ vs succinate [e]<=>[c], encoded by KLMA_20485.
- succinate [cytoplasm] + H+ [extracellular] + citrate [extracellular] → H+ [cytoplasm] + citrate [cytoplasm] + succinate [extracellular]. antiport: citrate, H+ vs succinate [e]<=>[c], encoded by KLMA_20485.
- H+ [cytoplasm] + citrate [cytoplasm] + succinate [extracellular] → succinate [cytoplasm] + H+ [extracellular] + citrate [extracellular]. antiport: citrate, H+ vs succinate [e]<=>[c], encoded by KLMA_20592.
- succinate [cytoplasm] + H+ [extracellular] + citrate [extracellular] → H+ [cytoplasm] + citrate [cytoplasm] + succinate [extracellular]. antiport: citrate, H+ vs succinate [e]<=>[c], encoded by KLMA_20592.
- H+ [cytoplasm] + citrate [cytoplasm] + succinate [extracellular] → succinate [cytoplasm] + H+ [extracellular] + citrate [extracellular]. antiport: citrate, H+ vs succinate [e]<=>[c], encoded by KLMA_50433.
- succinate [cytoplasm] + H+ [extracellular] + citrate [extracellular] → H+ [cytoplasm] + citrate [cytoplasm] + succinate [extracellular]. antiport: citrate, H+ vs succinate [e]<=>[c], encoded by KLMA_50433.
- citrate [cytoplasm] → citrate [mitochondrion]. diffusion: citrate [m]<=>[c], encoded by KLMA_60040.
- citrate [mitochondrion] → citrate [cytoplasm]. diffusion: citrate [m]<=>[c], encoded by KLMA_60040.
- citrate [cytoplasm] → citrate [extracellular]. diffusion: citrate, H+ [e]<=>[c], encoded by KLMA_20691.
- citrate [extracellular] → citrate [cytoplasm]. diffusion: citrate, H+ [e]<=>[c], encoded by KLMA_20691.
- citrate [cytoplasm] → citrate [extracellular]. diffusion: citrate, H+ [e]<=>[c], encoded by KLMA_60040.
- citrate [extracellular] → citrate [cytoplasm]. diffusion: citrate, H+ [e]<=>[c], encoded by KLMA_60040.
- citrate [cytoplasm] → citrate [extracellular]. diffusion: citrate, H+ [e]<=>[c], encoded by KLMA_20459.
- citrate [extracellular] → citrate [cytoplasm]. diffusion: citrate, H+ [e]<=>[c], encoded by KLMA_20459.
- citrate [cytoplasm] → citrate [extracellular]. diffusion: citrate, H+ [e]<=>[c], encoded by KLMA_80367.
- citrate [extracellular] → citrate [cytoplasm]. diffusion: citrate, H+ [e]<=>[c], encoded by KLMA_80367.
- citrate [cytoplasm] → citrate [extracellular]. diffusion: citrate, H+ [e]<=>[c], encoded by KLMA_50592.
- citrate [extracellular] → citrate [cytoplasm]. diffusion: citrate, H+ [e]<=>[c], encoded by KLMA_50592.
- citrate [cytoplasm] → citrate [extracellular]. diffusion: citrate, H+ [e]<=>[c], encoded by KLMA_10712.
- citrate [extracellular] → citrate [cytoplasm]. diffusion: citrate, H+ [e]<=>[c], encoded by KLMA_10712.
- citrate [cytoplasm] → citrate [extracellular]. diffusion: citrate, H+ [e]<=>[c], encoded by KLMA_50274.